One subsystem of Faecalibacterium prausnitzii A2 165 (maitevs/proyecto_redes), a genome-scale metabolic model of Faecalibacterium prausnitzii: 7 reactions and 9 genes.
The model file names no subsystems; reactions are grouped by the subsystem or pathway that their identifiers have in BiGG, VMH, KEGG or MetaCyc, so a group may be only a fragment of its pathway.

1. 3-Mercaptolactate:NAD+ Oxidoreductase
   3-Mercaptolactate + Nicotinamide adenine dinucleotide <-> Proton + 3-mercaptopyruvate + Nicotinamide adenine dinucleotide - reduced  (cytosol)
   Genes: g.1372.peg.227

2. Serine acetyltransferase (EC 2.3.1.30)
   Acetyl-CoA + L-serine -> O-Acetylserine + Coenzyme A  (cytosol)
   Genes: 411483.3.291_1.peg

3. Cysteine synthase (Thiosulfate)
   O-Acetylserine + Reduced thioredoxin + Thiosulfate(2-) <-> Acetate + L-cysteine + Proton + Sulfite + Oxidized thioredoxin  (cytosol)
   Genes: 411483.3.peg.2256 or 411483.3.peg.2728

4. L-Serine Ammonia-Lyase Ec:4.3.1.17
   L-serine -> Ammonium + Pyruvate  (cytosol)
   Genes: g.1372.peg.354 and g.1372.peg.516

5. S-adenosylhomocysteine nucleosidase reversible, EC 3.2.2.9
   S-Adenosyl-L-homocysteine + Water <-> Adenine + S-Ribosyl-L-homocysteine  (cytosol)
   Genes: g.1372.peg.1411 and g.1372.peg.1411

6. Adenosylhomocysteinase
   S-Adenosyl-L-homocysteine + Water <-> Adenosine + L-homocysteine  (cytosol)
   Genes: g.1372.peg.45

7. 5-MethyltetrahydrofolateL-homocysteine S-methyltransferase
   5-Methyltetrahydrofolate + L-homocysteine <-> 5,6,7,8-Tetrahydrofolate + L-methionine  (cytosol)
   Genes: 411483.3.peg.2014

Subsystem: Methionine and cysteine metabolism